Pathway: Biosynthesis of nucleotide sugars - Cutibacterium acnes SK137
KEGG pathway pak01250
Organism: Cutibacterium acnes SK137 (Prokaryotes > Bacteria > Actinomycetota > Cutibacterium)
Projected from a reference pathway through KEGG orthologs, so not all of it need apply to this organism.
Class: Pathway map

[UDP-MurNAc biosynthesis, Fru-6P => UDP-MurNAc (module M00995, complete in this genome)]
Step 1: D-Fructose 6-phosphate => D-Glucosamine 6-phosphate. L-Glutamine + D-Fructose 6-phosphate <=> L-Glutamate + D-Glucosamine 6-phosphate (R00768, EC 2.6.1.16). Catalysed by glutamine---fructose-6-phosphate transaminase (isomerizing): glmS (HMPREF0675_4853).
Step 2: D-Glucosamine 6-phosphate => alpha-D-Glucosamine 1-phosphate. alpha-D-Glucosamine 1-phosphate <=> D-Glucosamine 6-phosphate (R02060, EC 5.4.2.10). Catalysed by phosphoglucosamine mutase: glmM (HMPREF0675_4859).
Step 3: alpha-D-Glucosamine 1-phosphate => N-Acetyl-alpha-D-glucosamine 1-phosphate. Acetyl-CoA + alpha-D-Glucosamine 1-phosphate <=> CoA + N-Acetyl-alpha-D-glucosamine 1-phosphate (R05332, EC 2.3.1.157). Catalysed by bifunctional UDP-N-acetylglucosamine pyrophosphorylase / glucosamine-1-phosphate N-acetyltransferase: glmU (HMPREF0675_3581).
Step 4: N-Acetyl-alpha-D-glucosamine 1-phosphate => UDP-N-acetyl-alpha-D-glucosamine. UTP + N-Acetyl-alpha-D-glucosamine 1-phosphate <=> Diphosphate + UDP-N-acetyl-alpha-D-glucosamine (R00416, EC 2.7.7.23). Catalysed by UDP-N-acetylglucosamine/UDP-N-acetylgalactosamine diphosphorylase: HMPREF0675_3981; bifunctional UDP-N-acetylglucosamine pyrophosphorylase / glucosamine-1-phosphate N-acetyltransferase: glmU.
Step 5: UDP-N-acetyl-alpha-D-glucosamine => UDP-N-acetyl-3-(1-carboxyvinyl)-D-glucosamine. Phosphoenolpyruvate + UDP-N-acetyl-alpha-D-glucosamine <=> UDP-N-acetyl-3-(1-carboxyvinyl)-D-glucosamine + Orthophosphate (R00660, EC 2.5.1.7). Catalysed by UDP-N-acetylglucosamine 1-carboxyvinyltransferase: HMPREF0675_4289.
Step 6: UDP-N-acetyl-3-(1-carboxyvinyl)-D-glucosamine => UDP-N-acetylmuramate. UDP-N-acetylmuramate + NAD+ <=> UDP-N-acetyl-3-(1-carboxyvinyl)-D-glucosamine + NADH + H+ (R03191, EC 1.3.1.98). Catalysed by UDP-N-acetylmuramate dehydrogenase: HMPREF0675_4947. Alternatively: UDP-N-acetylmuramate + NADP+ <=> UDP-N-acetyl-3-(1-carboxyvinyl)-D-glucosamine + NADPH + H+ (R03192, EC 1.3.1.98). Catalysed by UDP-N-acetylmuramate dehydrogenase: HMPREF0675_4947.

[UDP-Glc biosynthesis, Glc => UDP-Glc (module M00549, complete in this genome)]
Step 1: alpha-D-Glucose => alpha-D-Glucose 6-phosphate. ATP + alpha-D-Glucose <=> ADP + alpha-D-Glucose 6-phosphate (R01786, EC 2.7.1.2). Catalysed by glucokinase: HMPREF0675_3791. Alternatively: Polyphosphate + alpha-D-Glucose <=> Polyphosphate + alpha-D-Glucose 6-phosphate (R02189, EC 2.7.1.63). Catalysed by polyphosphate glucokinase: HMPREF0675_5182.
Step 2: alpha-D-Glucose 6-phosphate => D-Glucose 1-phosphate. D-Glucose 1-phosphate <=> alpha-D-Glucose 6-phosphate (R00959, EC 5.4.2.2). Catalysed by phosphoglucomutase: pgm (HMPREF0675_4167).
Step 3: D-Glucose 1-phosphate => UDP-glucose. UTP + D-Glucose 1-phosphate <=> Diphosphate + UDP-glucose (R00289, EC 2.7.7.9). Catalysed by UTP--glucose-1-phosphate uridylyltransferase: HMPREF0675_3534.

[GDP-Man biosynthesis, Fru-6P => GDP-Man (module M01000, complete in this genome)]
Step 1: D-Fructose 6-phosphate <=> D-Mannose 6-phosphate. D-Mannose 6-phosphate <=> D-Fructose 6-phosphate (R00772, EC 5.3.1.8). Catalysed by mannose-6-phosphate isomerase: manA (HMPREF0675_3007), manA (HMPREF0675_3489).
Step 2: D-Mannose 6-phosphate <=> D-Mannose 1-phosphate (R01818, EC 5.4.2.8). Catalysed by phosphomannomutase: HMPREF0675_4776.
Step 3: D-Mannose 1-phosphate => GDP-mannose. GTP + D-Mannose 1-phosphate <=> Diphosphate + GDP-mannose (R00885, EC 2.7.7.13). Catalysed by mannose-1-phosphate guanylyltransferase: HMPREF0675_4747.

[Further reactions]
  D-Glucose 1-phosphate => dTDP-glucose. dTTP + D-Glucose 1-phosphate <=> Diphosphate + dTDP-glucose (R02328, EC 2.7.7.24). Catalysed by glucose-1-phosphate thymidylyltransferase: HMPREF0675_5365.
  UDP-2-acetamido-3-amino-2,3-dideoxy-alpha-D-glucuronate => UDP-2,3-diacetamido-2,3-dideoxy-alpha-D-glucuronate. Acetyl-CoA + UDP-2-acetamido-3-amino-2,3-dideoxy-alpha-D-glucuronate <=> CoA + UDP-2,3-diacetamido-2,3-dideoxy-alpha-D-glucuronate (R10100, EC 2.3.1.201). Catalysed by UDP-2-acetamido-3-amino-2,3-dideoxy-glucuronate N-acetyltransferase: HMPREF0675_3147.
  N-Acetyl-alpha-D-galactosamine 1-phosphate => UDP-N-acetyl-D-galactosamine. UTP + N-Acetyl-alpha-D-galactosamine 1-phosphate <=> Diphosphate + UDP-N-acetyl-D-galactosamine (R10183, EC 2.7.7.83). Catalysed by UDP-N-acetylglucosamine/UDP-N-acetylgalactosamine diphosphorylase: HMPREF0675_3981.
  UDP-glucose => UDP-glucuronate. UDP-glucose + H2O + 2 NAD+ <=> UDP-glucuronate + 2 NADH + 2 H+ (R00286, EC 1.1.1.22). Catalysed by UDPglucose 6-dehydrogenase: HMPREF0675_3654.
  alpha-D-Galactose => alpha-D-Galactose 1-phosphate. ATP + alpha-D-Galactose <=> ADP + alpha-D-Galactose 1-phosphate (R01092, EC 2.7.1.6). Catalysed by galactokinase: galK (HMPREF0675_5262), HMPREF0675_5364.
  UDP-N-acetyl-alpha-D-glucosamine <=> UDP-N-acetyl-D-mannosamine (R00420, EC 5.1.3.14). Catalysed by UDP-N-acetylglucosamine 2-epimerase (non-hydrolysing): HMPREF0675_3162.
  UDP-glucose <=> UDP-alpha-D-galactose (R00291, EC 5.1.3.2). Catalysed by UDP-glucose 4-epimerase: galE (HMPREF0675_3069).
  D-Glucose 1-phosphate => ADP-glucose. ATP + D-Glucose 1-phosphate <=> Diphosphate + ADP-glucose (R00948, EC 2.7.7.27). Catalysed by glucose-1-phosphate adenylyltransferase: glgC (HMPREF0675_3707).
  alpha-D-Glucose 6-phosphate <=> D-Fructose 6-phosphate (R13199, EC 5.3.1.9). Catalysed by glucose-6-phosphate isomerase: pgi (HMPREF0675_5192).

[Modules complete in this genome]
  UDP-Glc biosynthesis, Glc => UDP-Glc (M00549)
  UDP-GlcNAc biosynthesis, prokaryotes, Fru-6P => UDP-GlcNAc (M00909)
  UDP-MurNAc biosynthesis, Fru-6P => UDP-MurNAc (M00995)
  GDP-Man biosynthesis, Fru-6P => GDP-Man (M01000)
